One subsystem of Path2Models BMID000000140383, a genome-scale metabolic model of Pseudomonas syringae pv. tomato (strain DC3000): 8 reactions and 8 genes.
The model assigns no subsystems; reactions are grouped by the KEGG pathway of their KEGG reaction, so a group may be only a fragment of its pathway. Arrows are two-way because the pipeline did not curate directions.

reaction | equation | compartment | EC | gene rule | PMID
Chloroacetic acid halidohydrolase | H(+) + glycolate + Cl(-) ⇌ chloroacetate + H2O | intracellular | 3.8.1.10, 3.8.1.2, 3.8.1.3, 3.8.1.9 | PSPTO_RS01315 | -
Chloroacetaldehyde:NAD+ oxidoreductase | 2 H(+) + NADH(2-) + chloroacetate ⇌ chloroacetaldehyde + H2O + NAD(+) | intracellular | 1.2.1.-, 1.2.1.3 | exaC or amaB or PSPTO_RS18835 | -
R05351 | H(+) + NADH(2-) + acetyl-CoA(4-) ⇌ CoA + oxirane + NAD(+) | intracellular | 1.1.1.- | PSPTO_RS15275 | -
trans-3-Chloro-2-propene-1-ol:NAD+ oxidoreductase | H(+) + NADH(2-) + trans-3-Chloroallyl aldehyde ⇌ 3-chloroprop-2-en-1-ol + NAD(+) | intracellular | 1.1.1.1 | PSPTO_RS08165 or yiaY | -
cis-3-chloro-2-propene-1-ol:NAD+ oxidoreductase | H(+) + NADH(2-) + cis-3-Chloroallyl aldehyde ⇌ cis-3-chloroprop-2-en-1-ol + NAD(+) | intracellular | 1.1.1.1 | PSPTO_RS08165 or yiaY | -
Formaldehyde:NAD+ oxidoreductase | H2O + formaldehyde + NAD(+) ⇌ 2 H(+) + NADH(2-) + formate | intracellular | 1.2.1.22, 1.2.1.24, 1.2.1.3, 1.2.1.32, 1.2.1.46, 1.5.1.12 | fdhA | -
R05237 | H2O + trans-3-Chloroallyl aldehyde ⇌ 2 H(+) + 3-chloroacrylate | intracellular | 1.2.1.3 | exaC or amaB or PSPTO_RS18835 | -
R05238 | H2O + cis-3-Chloroallyl aldehyde ⇌ 2 H(+) + cis-3-Chloroacrylic acid | intracellular | 1.2.1.3 | exaC or amaB or PSPTO_RS18835 | -

Subsystem: Chloroalkane and chloroalkene degradation